One subsystem of . (ModelSEED/MicrobiomeNotebooks), a genome-scale metabolic model of Clostridiales bacterium: 7 reactions and 6 genes.
The model file names no subsystems; reactions are grouped by the subsystem or pathway that their identifiers have in BiGG, VMH, KEGG or MetaCyc, so a group may be only a fragment of its pathway.

- ATP + Ala-Ala + UDP-N-acetylmuramoyl-L-alanyl-gamma-D-glutamyl-L-lysine => ADP + Phosphate + H+ + UDPMurAc(oyl-L-Ala-D-gamma-Glu-L-Lys-D-Ala-D-Ala) in the cytosol. UDP-N-acetylmuramoyl-L-alanyl-D-glutamyl-L-lysine:alanyl-D-alanine (EC 6.3.2.10), encoded by OLODHC_02135.
- Undecaprenylphosphate + UDPMurAc(oyl-L-Ala-D-gamma-Glu-L-Lys-D-Ala-D-Ala) <=> UMP + MurAc(oyl-L-Ala-D-gamma-Glu-L-Lys-D-Ala-D-Ala)-diphospho- undecaprenol in the cytosol. UDPMurAc(oyl-L-Ala-D-gamma-Glu-L-Lys-D-Ala-D-Ala):undecaprenyl-phosphate phospho-N-acetylmuramoyl-pentapeptide-transferase (EC 2.7.8.13), encoded by OLODHC_06115.
- Undecaprenylphosphate + UDP-N-acetylmuramoyl-L-alanyl-D-glutamyl-6-carboxy-L-lysyl-D-alanyl- D-alanine <=> UMP + Undecaprenyl-diphospho-N-acetylmuramoyl-L-alanyl-D-glutamyl-meso-2-6-diaminopimeloyl-D-alanyl-D-alanine in the cytosol. UDP-N-acetylmuramoyl-L-alanyl-gamma-D-glutamyl-meso-2,6-diaminopimeloyl-D-alanyl-D-alanine:undecaprenyl-phosphate phospho-N-acetylmuramoyl-pentapeptide-transferase (EC 2.7.8.13), encoded by OLODHC_06115.
- UDP-N-acetylglucosamine + Undecaprenyl-diphospho-N-acetylmuramoyl-L-alanyl-D-glutamyl-meso-2-6-diaminopimeloyl-D-alanyl-D-alanine <=> UDP + Undecaprenyl-diphospho-N-acetylmuramoyl--N-acetylglucosamine-L-ala-D-glu-meso-2-6-diaminopimeloyl-D-ala-D-ala in the cytosol. UDP-N-acetyl-D-glucosamine:undecaprenyl-diphospho-N-acetylmuramoyl-L-alanyl-gamma-D-glutamyl-meso-2,6-diaminopimeloyl-D-alanyl-D-alanine 4-beta-N-acetylglucosaminlytransferase (EC 2.4.1.227), encoded by OLODHC_00955.
- UDP-N-acetylglucosamine + MurAc(oyl-L-Ala-D-gamma-Glu-L-Lys-D-Ala-D-Ala)-diphospho- undecaprenol <=> UDP + Undecaprenyl-diphospho-N-acetylmuramoyl-(N-acetylglucosamine)-L-alanyl-gamma-D-glutamyl-L-lysyl-D-alanyl-D-alanine in the cytosol. UDP-N-acetyl-D-glucosamine:N-acetyl-alpha-D-muramyl(oyl-L-Ala-gamma-D-Glu-L-Lys-D-Ala-D-Ala)-diphosphoundecaprenol 4-beta-N-acetylglucosaminlytransferase (EC 2.4.1.227), encoded by OLODHC_00955.
- ATP + NH3 + Undecaprenyl-diphospho-N-acetylmuramoyl-(N-acetylglucosamine)-L-alanyl-gamma-D-glutamyl-L-lysyl-D-alanyl-D-alanine => ADP + Phosphate + H+ + Undecaprenyl-diphospho-N-acetylmuramoyl-(N-acetylglucosamine)-L-alanyl-D-isoglutaminyl-L-lysyl-D-alanyl-D-alanine in the cytosol. Undecaprenyl-diphospho-N-acetylmuramoyl-(N-acetylglucosamine)-L-alanyl-gamma-D-glutamyl-L-lysyl-D-alanyl-D-alanine:ammonia ligase (ADP-forming) (EC 6.3.5.-), encoded by OLODHC_11980.
- H2O + Bactoprenyl diphosphate => Phosphate + 2 H+ + Undecaprenylphosphate in the cytosol. Undecaprenyl-diphosphate phosphohydrolase (EC 3.6.1.27), encoded by OLODHC_01355 or OLODHC_12415.

Subsystem: Peptidoglycan biosynthesis